Starch and Sucrose Metabolism in Mus musculus
Subsystem of iMM1415 (pascalaldo/bigg_models_data), a genome-scale metabolic model of Mus musculus. It holds 21 reactions and 25 genes.

- 8 H2O + Starch, structure 1 (1,6-{7[1,4-Glc], 4[1,4-Glc]}) -> Starch, structure 2 (1,6-{2[1,4-Glc], [1,4-Glc]}) + 8 D-Glucose in the extracellular. Alpha-amylase, extracellular (strch1 -> strch2), encoded by (Slc3a2) or (280) or (Amy2a4) or (Amy2a4) or (Amy2a4) or (Slc3a1 and Slc7a9) or (Amy2a4) or (Amy1).
- H2O + Starch, structure 2 (1,6-{2[1,4-Glc], [1,4-Glc]}) -> D-Glucose + Maltose C12H22O11 in the extracellular. Oligo-1,6-glucosidase (strch2 ->strch3), extracellular, encoded by Sis.
- H2O + Maltose C12H22O11 -> 2 D-Glucose in the extracellular. Alpha-glucosidase, extracellular (EC 3.2.1.20), encoded by Mgam.
- 8 H2O + Glycogen, structure 2 (glycogenin-1,6-{7[1,4-Glc], 4[1,4-Glc]}) -> Glycogen, structure 4 (glycogenin-1,6-{2[1,4-Glc], [1,4-Glc]}) + 8 D-Glucose in the extracellular. Alpha-amylase, extracellular (glygn2 -> glygn4), encoded by (Slc3a2) or (280) or (Amy2a4) or (Amy2a4) or (Amy2a4) or (Slc3a1 and Slc7a9) or (Amy2a4) or (Amy1).
- Glycogen, structure 4 (glycogenin-1,6-{2[1,4-Glc], [1,4-Glc]}) + H2O -> D-Glucose + Glycogen, structure 5 (glycogenin-2[1,4-Glc]) in the extracellular. Oligo-1,6-glucosidase (glygn4 -> glygn5), extracellular, encoded by Sis.
- Glycogen, structure 5 (glycogenin-2[1,4-Glc]) + H2O -> Maltose C12H22O11 + Tyr__ggn in the extracellular. Glucoamylase, extracellular (glygn5 -> malt), encoded by Mgam.
- Maltotriose C18H32O16 + H2O -> D-Glucose + Maltose C12H22O11 in the cytosol. Maltodextrin glucosidase (maltotriose) (EC 3.2.1.20), encoded by Ganc.
- H2O + Maltose C12H22O11 -> 2 D-Glucose in the cytosol. Alpha glucosidase (EC 3.2.1.20), encoded by Ganc.
- Maltotriose C18H32O16 + H2O -> D-Glucose + Maltose C12H22O11 in the extracellular. Maltodextrin glucosidase (maltotriose), extracellular (EC 3.2.1.20), encoded by Mgam.
- Maltotriose C18H32O16 + H2O -> Maltose C12H22O11 + D-Glucose in the lysosome. Maltodextrin glucosidase (maltotriose), lysosome (EC 3.2.1.20), encoded by Gaa.
- Maltose C12H22O11 + H2O -> 2 D-Glucose in the lysosome. Alpha-glucosidase, lysosomal (EC 3.2.1.20), encoded by Gaa.
- H2O + Trehalose -> 2 D-Glucose in the cytosol. Alpha,alpha-trehalase (EC 3.2.1.28), encoded by Pgghg.
- H2O + Trehalose -> 2 D-Glucose in the extracellular. Alpha,alpha-trehalase (EC 3.2.1.28), encoded by Treh.
- H2O + 2 Nicotinamide adenine dinucleotide + UDPglucose -> UDP-D-glucuronate + 2 Nicotinamide adenine dinucleotide - reduced + 3 H+ in the cytosol. UDPglucose 6-dehydrogenase (EC 1.1.1.22), encoded by Ugdh.
- UDPglucose + H2O -> UMP C9H11N2O9P + D-Glucose 1-phosphate + 2 H+ in the cytosol. UDP-glucose glucophosphohydrolase (EC 3.6.1.45, 3.6.1.8, 3.6.1.9), encoded by (Enpp1) or (Enpp3) or (Enpp2).
- Tyr__ggn + 8 UDPglucose -> 8 UDP C9H11N2O12P2 + Primed glycogenin (glycogenin-8[1,4-Glc]) + 8 H+ in the cytosol. Glycogenin self-glucosylation, encoded by (8908) and (Gys2) or (Gys2) and (Gyg1) or (Gys1) and (Gyg1) or (8908) and (Gys1).
- Primed glycogenin (glycogenin-8[1,4-Glc]) + 3 UDPglucose -> 3 UDP C9H11N2O12P2 + 3 H+ + Glycogen, structure 1 (glycogenin-11[1,4-Glc]) in the cytosol. Glycogen synthase (ggn -> glygn1), encoded by (8908) and (Gys1) or (Gys2) and (Gyg1) or (Gys1) and (Gyg1) or (8908) and (Gys2).
- Glycogen, structure 1 (glycogenin-11[1,4-Glc]) -> Glycogen, structure 2 (glycogenin-1,6-{7[1,4-Glc], 4[1,4-Glc]}) in the cytosol. 1,4-alpha-glucan branching enzyme (glygn1 -> glygn2), encoded by Gbe1.
- 3 Phosphate + Glycogen, structure 2 (glycogenin-1,6-{7[1,4-Glc], 4[1,4-Glc]}) -> Phosphorylase-limit dextrin (glycogenin-1,6{4[1,4-Glc], 4[1,4-Glc]}) + 3 D-Glucose 1-phosphate in the cytosol. Glycogen phosphorylase (glygn2 -> dxtrn), encoded by (Pygb) or (Pygm) or (Pygl).
- H2O + Phosphorylase-limit dextrin (glycogenin-1,6{4[1,4-Glc], 4[1,4-Glc]}) -> D-Glucose + Glycogen, structure 3 (glycogenin-7[1,4-Glc]) in the cytosol. Glycogen debranching enzyme, encoded by (Agl) or (Agl) or (Agl) or (Agl) or (Agl) or (Agl).
- 7 H2O + Glycogen, structure 3 (glycogenin-7[1,4-Glc]) -> 7 D-Glucose + Tyr__ggn in the cytosol. Glycogen phosphorylase (amyls -> glc-D), encoded by (Pygb) or (Pygl) or (Pygm).